A KEGG organism pathway
Organism: Serratia sp. SCBI (Prokaryotes > Bacteria > Enterobacteria > Serratia)
Derived from the reference map by orthology, which does not show that the pathway is active here.
Only part of this genome's gene assignments is listed here. (part 6 of 10)

[Reaction sequence 81 (genes listed for only part of it)]
2. Urocanate <=> 4-Imidazolone-5-propanoate. 4-Imidazolone-5-propanoate <=> Urocanate + H2O (R02914, EC 4.2.1.49). Catalysed by urocanate hydratase: SERRSCBI_03640.
3. 4-Imidazolone-5-propanoate <=> N-Formimino-L-glutamate. 4-Imidazolone-5-propanoate + H2O <=> N-Formimino-L-glutamate (R02288, EC 3.5.2.7). Catalysed by imidazolonepropionase: SERRSCBI_09830.
4. N-Formimino-L-glutamate <=> N-Formyl-L-glutamate. Reaction R02286.
5. N-Formyl-L-glutamate <=> L-Glutamate. N-Formyl-L-glutamate + H2O <=> Formate + L-Glutamate (R00525, EC 3.5.1.68). Catalysed by N-formylglutamate deformylase: SERRSCBI_09825.

[Reaction sequence 82 (genes listed for only part of it)]
1. D-Galacturonate <=> D-Tagaturonate (R01983, EC 5.3.1.12). Catalysed by glucuronate isomerase: SERRSCBI_20640.
2. D-Tagaturonate <=> D-Altronate. Reaction R02555.
3. D-Altronate <=> 2-Dehydro-3-deoxy-D-gluconate. D-Altronate <=> 2-Dehydro-3-deoxy-D-gluconate + H2O (R01540, EC 4.2.1.7). Catalysed by altronate hydrolase: SERRSCBI_20635.
4. 2-Dehydro-3-deoxy-D-gluconate <=> 2-Dehydro-3-deoxy-6-phospho-D-gluconate. Reaction R01541 (SERRSCBI_00275, SERRSCBI_22690), as in step 4 of reaction sequence 34.
5. 2-Dehydro-3-deoxy-6-phospho-D-gluconate <=> Pyruvate + D-Glyceraldehyde 3-phosphate. Reaction R05605 (SERRSCBI_13075), as in step 5 of reaction sequence 34.

[Reaction sequence 83 (genes listed for only part of it)]
1. L-Methionine <=> S-Adenosyl-L-methionine. Reaction R00177 (SERRSCBI_19850), as in step 1 of reaction sequence 8.
2. S-Adenosyl-L-methionine <=> S-Adenosyl-L-homocysteine. Reaction R10404.
3. S-Adenosyl-L-homocysteine <=> S-Ribosyl-L-homocysteine. S-Adenosyl-L-homocysteine + H2O <=> S-Ribosyl-L-homocysteine + Adenine (R00194, EC 3.2.2.9). Catalysed by adenosylhomocysteine nucleosidase: SERRSCBI_03570.
4. S-Ribosyl-L-homocysteine <=> L-Homocysteine. S-Ribosyl-L-homocysteine <=> (S)-4,5-Dihydroxypentane-2,3-dione + L-Homocysteine (R01291, EC 4.4.1.21). Catalysed by S-ribosylhomocysteine lyase: SERRSCBI_03870.
5. L-Homocysteine <=> L-Cystathionine. Reaction R10305.
6. L-Cystathionine <=> L-Cysteine. L-Cystathionine + H2O <=> L-Cysteine + Ammonia + 2-Oxobutanoate (R01001, EC 4.4.1.1). Catalysed by cystathionine gamma-lyase: SERRSCBI_07670.

[Reaction sequence 84]
1. Hydroxyproline <=> cis-4-Hydroxy-D-proline (R03296, EC 5.1.1.8). Catalysed by 4-hydroxyproline epimerase: SERRSCBI_08610.
2. cis-4-Hydroxy-D-proline <=> 1-Pyrroline-4-hydroxy-2-carboxylate. cis-4-Hydroxy-D-proline + Acceptor <=> 1-Pyrroline-4-hydroxy-2-carboxylate + Reduced acceptor (R11428, EC 1.5.99.-). Catalysed by D-hydroxyproline dehydrogenase subunit beta: SERRSCBI_08615.
3. 1-Pyrroline-4-hydroxy-2-carboxylate <=> 2,5-Dioxopentanoate. 1-Pyrroline-4-hydroxy-2-carboxylate + H2O <=> 2,5-Dioxopentanoate + Ammonia (R02280, EC 3.5.4.22). Catalysed by 1-pyrroline-4-hydroxy-2-carboxylate deaminase: SERRSCBI_08600.
4. 2,5-Dioxopentanoate <=> 2-Oxoglutarate. 2,5-Dioxopentanoate + NADP+ + H2O <=> 2-Oxoglutarate + NADPH + H+ (R00264, EC 1.2.1.26). Catalysed by 2,5-dioxopentanoate dehydrogenase: SERRSCBI_08595.

[Reaction sequence 85 (genes listed for only part of it)]
1. AMP <=> IMP. Reaction R00181.
2. IMP <=> Inosine. IMP + H2O <=> Inosine + Orthophosphate (R01126, EC 3.1.3.5). Catalysed by 5'-nucleotidase: SERRSCBI_05625; 5'/3'-nucleotidase: surE (SERRSCBI_03745); 5'-nucleotidase / UDP-sugar diphosphatase: ushA (SERRSCBI_05140).
3. From the substrate of step 1: AMP <=> Adenosine. AMP + H2O <=> Adenosine + Orthophosphate (R00183, EC 3.1.3.5). Catalysed by 5'-nucleotidase: SERRSCBI_05625; 5'/3'-nucleotidase: surE; 5'-nucleotidase / UDP-sugar diphosphatase: ushA.
4. Adenosine <=> Inosine. Adenosine + H2O <=> Inosine + Ammonia (R01560, EC 3.5.4.4). Catalysed by adenosine deaminase: SERRSCBI_10710; purine-nucleoside/S-methyl-5'-thioadenosine phosphorylase / adenosine deaminase: SERRSCBI_03960.
5. Inosine <=> Hypoxanthine. Inosine + Orthophosphate <=> Hypoxanthine + alpha-D-Ribose 1-phosphate (R01863, EC 2.4.2.1). Catalysed by purine-nucleoside phosphorylase: SERRSCBI_20355; purine-nucleoside phosphorylase: SERRSCBI_02955; purine-nucleoside/S-methyl-5'-thioadenosine phosphorylase / adenosine deaminase: SERRSCBI_03960; purine/pyrimidine-nucleoside phosphorylase: SERRSCBI_04545.
6. Hypoxanthine <=> Xanthine. Reaction R01768 or R01769.
7. Xanthine <=> Urate. Reaction R02103 or R02107.

[Reaction sequence 86 (genes listed for only part of it)]
1. L-Glutamate <=> 4-Aminobutanoate. Reaction R00261.
2. 4-Aminobutanoate <=> Succinate semialdehyde. 4-Aminobutanoate + 2-Oxoglutarate <=> Succinate semialdehyde + L-Glutamate (R01648, EC 2.6.1.19). Catalysed by 4-aminobutyrate aminotransferase: SERRSCBI_20575.
3. Succinate semialdehyde <=> Succinate. Succinate semialdehyde + NAD+ + H2O <=> Succinate + NADH + H+ (R00713, EC 1.2.1.16). Catalysed by succinate-semialdehyde dehydrogenase / glutarate-semialdehyde dehydrogenase: SERRSCBI_11920, SERRSCBI_14950, SERRSCBI_19720, SERRSCBI_20570. Alternatively: Succinate semialdehyde + NADP+ + H2O <=> Succinate + NADPH + H+ (R00714, EC 1.2.1.16, 1.2.1.79). Catalysed by succinate-semialdehyde dehydrogenase / glutarate-semialdehyde dehydrogenase: SERRSCBI_11920, SERRSCBI_14950, SERRSCBI_19720, SERRSCBI_20570.

[Reaction sequence 87 (genes listed for only part of it)]
1. Tetrahydrofolate <=> 5,10-Methylenetetrahydrofolate. 5,10-Methylenetetrahydrofolate + Glycine + H2O <=> Tetrahydrofolate + L-Serine (R00945, EC 2.1.2.1). Catalysed by glycine hydroxymethyltransferase: glyA (SERRSCBI_18205).
2. 5,10-Methylenetetrahydrofolate <=> 5,10-Methenyltetrahydrofolate. 5,10-Methylenetetrahydrofolate + NADP+ <=> 5,10-Methenyltetrahydrofolate + NADPH (R01220, EC 1.5.1.5). Catalysed by methylenetetrahydrofolate dehydrogenase (NADP+) / methenyltetrahydrofolate cyclohydrolase: SERRSCBI_05285.
3. 5,10-Methenyltetrahydrofolate <=> 10-Formyltetrahydrofolate. 5,10-Methenyltetrahydrofolate + H2O <=> 10-Formyltetrahydrofolate + H+ (R01655, EC 3.5.4.9). Catalysed by methylenetetrahydrofolate dehydrogenase (NADP+) / methenyltetrahydrofolate cyclohydrolase: SERRSCBI_05285.
4. 10-Formyltetrahydrofolate <=> Tetrahydrofolate. Reaction R00943.

[Reaction sequence 88 (genes listed for only part of it)]
1. Pyruvate <=> (R)-2-Methylmalate. Reaction R07399.
2. (R)-2-Methylmalate <=> 2-Methylmaleate. (R)-2-Methylmalate <=> 2-Methylmaleate + H2O (R03896, EC 4.2.1.35). Catalysed by 3-isopropylmalate/(R)-2-methylmalate dehydratase large subunit: SERRSCBI_03345; 3-isopropylmalate/(R)-2-methylmalate dehydratase small subunit: leuD.
3. 2-Methylmaleate <=> D-erythro-3-Methylmalate. 2-Methylmaleate + H2O <=> D-erythro-3-Methylmalate (R03898, EC 4.2.1.35). Catalysed by 3-isopropylmalate/(R)-2-methylmalate dehydratase large subunit: SERRSCBI_03345; 3-isopropylmalate/(R)-2-methylmalate dehydratase small subunit: leuD.
4. D-erythro-3-Methylmalate <=> 2-Oxobutanoate. 2-Oxobutanoate + CO2 + NADH + H+ <=> D-erythro-3-Methylmalate + NAD+ (R00994, EC 1.1.1.85). Catalysed by 3-isopropylmalate dehydrogenase: SERRSCBI_03350.

[Reaction sequence 89 (genes listed for only part of it)]
1. GMP <=> Guanosine. GMP + H2O <=> Guanosine + Orthophosphate (R01227, EC 3.1.3.5). Catalysed by 5'-nucleotidase: SERRSCBI_05625; 5'/3'-nucleotidase: surE; 5'-nucleotidase / UDP-sugar diphosphatase: ushA.
2. Guanosine <=> Guanine. Guanosine + Orthophosphate <=> Guanine + alpha-D-Ribose 1-phosphate (R02147, EC 2.4.2.1). Catalysed by purine-nucleoside phosphorylase: SERRSCBI_20355; purine-nucleoside phosphorylase: SERRSCBI_02955; purine-nucleoside/S-methyl-5'-thioadenosine phosphorylase / adenosine deaminase: SERRSCBI_03960; purine/pyrimidine-nucleoside phosphorylase: SERRSCBI_04545.
3. Guanine <=> Xanthine. Guanine + H2O <=> Xanthine + Ammonia (R01676, EC 3.5.4.3). Catalysed by guanine deaminase: SERRSCBI_10915.
4. Xanthine <=> Urate. Reaction R02103 or R02107.

[Reaction sequence 90 (genes listed for only part of it)]
1. Dimethylallyl diphosphate + Isopentenyl diphosphate <=> Geranyl diphosphate. Dimethylallyl diphosphate + Isopentenyl diphosphate <=> Diphosphate + Geranyl diphosphate (R01658, EC 2.5.1.1). Catalysed by farnesyl diphosphate synthase: SERRSCBI_04720.
2. Geranyl diphosphate + Isopentenyl diphosphate <=> trans,trans-Farnesyl diphosphate. Geranyl diphosphate + Isopentenyl diphosphate <=> Diphosphate + trans,trans-Farnesyl diphosphate (R02003, EC 2.5.1.10). Catalysed by farnesyl diphosphate synthase: SERRSCBI_04720.
3. trans,trans-Farnesyl diphosphate + Isopentenyl diphosphate <=> Geranylgeranyl diphosphate. Reaction R02061.

[Reaction sequence 91 (genes listed for only part of it)]
1. L-Histidine <=> D-Histidine. Reaction R12313.
2. D-Histidine <=> (2S)-2-Amino-4-{[(1R)-1-carboxy-2-(1H-imidazol-4-yl)ethyl]amino}butanoate. S-Adenosyl-L-methionine + D-Histidine <=> (2S)-2-Amino-4-{[(1R)-1-carboxy-2-(1H-imidazol-4-yl)ethyl]amino}butanoate + 5'-Methylthioadenosine (R12341, EC 2.5.1.152). Catalysed by histidine 2-aminobutanoyltransferase: SERRSCBI_09995.
3. (2S)-2-Amino-4-{[(1R)-1-carboxy-2-(1H-imidazol-4-yl)ethyl]amino}butanoate <=> Staphylopine. Staphylopine + NADP+ + H2O <=> (2S)-2-Amino-4-{[(1R)-1-carboxy-2-(1H-imidazol-4-yl)ethyl]amino}butanoate + Pyruvate + NADPH + H+ (R12237, EC 1.5.1.52). Catalysed by staphylopine/pseudopaline/yersinopine dehydrogenase: SERRSCBI_09990.

[Reaction sequence 92 (genes listed for only part of it)]
1. Sedoheptulose 7-phosphate <=> D-glycero-alpha-D-manno-Heptose 7-phosphate (R09769, EC 5.3.1.28). Catalysed by D-sedoheptulose 7-phosphate isomerase: gmhA.
2. D-glycero-alpha-D-manno-Heptose 7-phosphate <=> D-glycero-alpha-D-manno-Heptose 1,7-bisphosphate. Reaction R09770.
3. D-glycero-alpha-D-manno-Heptose 1,7-bisphosphate <=> D-glycero-alpha-D-manno-Heptose 1-phosphate. D-glycero-alpha-D-manno-Heptose 1,7-bisphosphate + H2O <=> D-glycero-alpha-D-manno-Heptose 1-phosphate + Orthophosphate (R09771, EC 3.1.3.83). Catalysed by D-glycero-D-manno-heptose 1,7-bisphosphate phosphatase: SERRSCBI_18745.
4. D-glycero-alpha-D-manno-Heptose 1-phosphate <=> GDP-D-glycero-alpha-D-manno-heptose. Reaction R09772.

[Further reactions]
3-Oxopropanoate <=> 3-Hydroxypropanoate. 3-Hydroxypropanoate + NADP+ <=> 3-Oxopropanoate + NADPH + H+ (R09289, EC 1.1.1.-). Catalysed by 3-hydroxy acid dehydrogenase / malonic semialdehyde reductase: SERRSCBI_10890.
3-Hydroxypropionyl-CoA <=> Propenoyl-CoA. 3-Hydroxypropionyl-CoA <=> Propenoyl-CoA + H2O (R03045, EC 4.2.1.17). Catalysed by enoyl-CoA hydratase: SERRSCBI_14870; 3-hydroxyacyl-CoA dehydrogenase / enoyl-CoA hydratase / 3-hydroxybutyryl-CoA epimerase: fadJ; 3-hydroxyacyl-CoA dehydrogenase / enoyl-CoA hydratase / 3-hydroxybutyryl-CoA epimerase / enoyl-CoA isomerase: fadB.
Propenoyl-CoA <=> Propanoyl-CoA. Propanoyl-CoA + NADP+ <=> Propenoyl-CoA + NADPH + H+ (R00919, EC 1.3.1.-). Catalysed by acrylyl-CoA reductase (NADPH): SERRSCBI_21135.
2-Hydroxymuconate <=> gamma-Oxalocrotonate (R03966, EC 5.3.2.6). Catalysed by 4-oxalocrotonate tautomerase: SERRSCBI_07215.
Acetaldehyde <=> Acetyl-CoA. Acetaldehyde + CoA + NAD+ <=> Acetyl-CoA + NADH + H+ (R00228, EC 1.2.1.10). Catalysed by acetaldehyde dehydrogenase / alcohol dehydrogenase: SERRSCBI_12755.
2-Hydroxy-5-methyl-cis,cis-muconate <=> 2-Oxo-5-methyl-cis-muconate (R05389, EC 5.3.2.6). Catalysed by 4-oxalocrotonate tautomerase: SERRSCBI_07215.
3-Oxo-OPC8-CoA <=> OPC6-CoA. OPC6-CoA + Acetyl-CoA <=> CoA + 3-Oxo-OPC8-CoA (R07891, EC 2.3.1.16). Catalysed by acetyl-CoA acyltransferase: fadA, fadI.
3-Oxo-OPC6-CoA <=> OPC4-CoA. OPC4-CoA + Acetyl-CoA <=> CoA + 3-Oxo-OPC6-CoA (R07895, EC 2.3.1.16). Catalysed by acetyl-CoA acyltransferase: fadA, fadI.
3-Oxo-OPC4-CoA <=> (+)-7-Isojasmonic acid CoA. (+)-7-Isojasmonic acid CoA + Acetyl-CoA <=> CoA + 3-Oxo-OPC4-CoA (R07899, EC 2.3.1.16). Catalysed by acetyl-CoA acyltransferase: fadA, fadI.
2-Oxoglutarate <=> L-Glutamate. L-Glutamate + NADP+ + H2O <=> 2-Oxoglutarate + Ammonia + NADPH + H+ (R00248, EC 1.4.1.13, 1.4.1.3, 1.4.1.4). Catalysed by glutamate dehydrogenase (NAD(P)+): SERRSCBI_11610; glutamate dehydrogenase (NADP+): SERRSCBI_22550; glutamate synthase (NADPH) large chain: gltB (SERRSCBI_20760); glutamate synthase (NADPH) small chain: gltD (SERRSCBI_20765).
trans-Anhydromevalonate 5-phosphate <=> Isopentenyl phosphate. trans-Anhydromevalonate 5-phosphate <=> Isopentenyl phosphate + CO2 (R12895, EC 4.1.1.126). Catalysed by flavin prenyltransferase: SERRSCBI_16705.
5-Oxopentanoate <=> Glutarate. 5-Oxopentanoate + NAD+ + H2O <=> Glutarate + NADH + H+ (R02401, EC 1.2.1.20). Catalysed by succinate-semialdehyde dehydrogenase / glutarate-semialdehyde dehydrogenase: SERRSCBI_11920, SERRSCBI_14950, SERRSCBI_19720, SERRSCBI_20570.
L-Lysine <=> D-Lysine (R00460, EC 5.1.1.10). Catalysed by amino-acid racemase: SERRSCBI_17120.
Delta1-Piperideine-2-carboxylate <=> L-Pipecolate. L-Pipecolate + NADP+ <=> Delta1-Piperideine-2-carboxylate + NADPH + H+ (R02203, EC 1.5.1.21). Catalysed by delta1-piperideine-2-carboxylate reductase: SERRSCBI_08585.
2-Oxoadipate <=> (R)-2-Hydroxyglutarate. 2-Oxoadipate + Oxygen <=> (R)-2-Hydroxyglutarate + CO2 (R13011, EC 1.13.11.93). Catalysed by 2-oxoadipate dioxygenase/decarboxylase: SERRSCBI_08165.
(R)-2-Hydroxyglutarate <=> 2-Oxoglutarate (R13036, EC 1.1.-.-). Catalysed by (R)-2-hydroxyglutarate dehydrogenase: SERRSCBI_10345.
Hydroxypyruvate <=> D-Glycerate. D-Glycerate + NAD+ <=> Hydroxypyruvate + NADH + H+ (R01388, EC 1.1.1.81). Catalysed by glyoxylate/hydroxypyruvate/2-ketogluconate reductase: SERRSCBI_00265; glyoxylate/hydroxypyruvate reductase: SERRSCBI_09115.
D-Glycerate <=> 2-Phospho-D-glycerate. D-Glycerate + ATP <=> 2-Phospho-D-glycerate + ADP (R08572, EC 2.7.1.165). Catalysed by glycerate 2-kinase: SERRSCBI_05115.
2-Phosphoglycolate <=> Glycolate. 2-Phosphoglycolate + H2O <=> Glycolate + Orthophosphate (R01334, EC 3.1.3.18). Catalysed by phosphoglycolate phosphatase: SERRSCBI_22025.
Hydroxypyruvate <=> D-Glycerate. D-Glycerate + NADP+ <=> Hydroxypyruvate + NADPH + H+ (R01392, EC 1.1.1.79, 1.1.1.81). Catalysed by glyoxylate/hydroxypyruvate/2-ketogluconate reductase: SERRSCBI_00265; glyoxylate/hydroxypyruvate reductase: SERRSCBI_09115.
Uridine <=> alpha-D-Ribose 1-phosphate. Uridine + Orthophosphate <=> Uracil + alpha-D-Ribose 1-phosphate (R01876, EC 2.4.2.2, 2.4.2.3). Catalysed by uridine phosphorylase: SERRSCBI_01085; purine/pyrimidine-nucleoside phosphorylase: SERRSCBI_04545.
Xylitol <=> D-Xylulose. Xylitol + NAD+ <=> D-Xylulose + NADH + H+ (R01896, EC 1.1.1.9). Catalysed by D-xylulose reductase: SERRSCBI_12665.
D-Xylulose <=> D-Xylulose 5-phosphate. ATP + D-Xylulose <=> ADP + D-Xylulose 5-phosphate (R01639, EC 2.7.1.17). Catalysed by xylulokinase: SERRSCBI_12670.
Cob(II)yrinate a,c diamide <=> Adenosyl cobyrinate a,c diamide. 2 ATP + 2 Cob(II)yrinate a,c diamide + [Reduced NADPH---hemoprotein reductase] <=> 2 Triphosphate + 2 Adenosyl cobyrinate a,c diamide + [Oxidized NADPH---hemoprotein reductase] (R12184, EC 2.5.1.17). Catalysed by cob(I)alamin adenosyltransferase: SERRSCBI_12535.
trans-Cinnamate <=> cis-3-(3-Carboxyethenyl)-3,5-cyclohexadiene-1,2-diol. trans-Cinnamate + Oxygen + NADH + H+ <=> cis-3-(3-Carboxyethenyl)-3,5-cyclohexadiene-1,2-diol + NAD+ (R06783, EC 1.14.12.19). Catalysed by 3-phenylpropionate/trans-cinnamate dioxygenase ferredoxin reductase component: SERRSCBI_19800.
Coproporphyrin III <=> Fe-coproporphyrin III. Fe-coproporphyrin III + 2 H+ <=> Coproporphyrin III + Fe2+ (R11329, EC 4.99.1.9). Catalysed by protoporphyrin/coproporphyrin ferrochelatase: hemH.
L-Leucine <=> 4-Methyl-2-oxopentanoate. L-Leucine + 2-Oxoglutarate <=> 4-Methyl-2-oxopentanoate + L-Glutamate (R01090, EC 2.6.1.42). Catalysed by branched-chain amino acid aminotransferase: SERRSCBI_22725.
Oxaloacetate <=> L-Aspartate. L-Aspartate + 2-Oxoglutarate <=> Oxaloacetate + L-Glutamate (R00355, EC 2.6.1.1). Catalysed by aspartate aminotransferase: SERRSCBI_08240.
Pyruvate <=> L-Alanine. L-Alanine + 2-Oxoglutarate <=> Pyruvate + L-Glutamate (R00258, EC 2.6.1.2). Catalysed by alanine-synthesizing transaminase: SERRSCBI_16575.
Glycine <=> 5-Aminolevulinate. Succinyl-CoA + Glycine <=> 5-Aminolevulinate + CoA + CO2 (R00830, EC 2.3.1.37). Catalysed by 5-aminolevulinate synthase: SERRSCBI_08555.
N-Acetyl-L-citrulline <=> L-Citrulline. N-Acetyl-L-citrulline + H2O <=> Acetate + L-Citrulline (R09107, EC 3.5.1.16). Catalysed by acetylornithine deacetylase: SERRSCBI_22835.
Anthraniloyl-CoA <=> 2-Methylquinolin-4-ol. Anthraniloyl-CoA + 2 Malonyl-CoA <=> 2-Methylquinolin-4-ol + 3 CO2 + 3 CoA (R12049, EC 2.3.1.-). Catalysed by acyl carrier protein: SERRSCBI_15830.
Indoleglycerol phosphate <=> Indole. Indoleglycerol phosphate <=> Indole + D-Glyceraldehyde 3-phosphate (R02340, EC 4.2.1.20). Catalysed by tryptophan synthase alpha chain: SERRSCBI_12590; tryptophan synthase beta chain: SERRSCBI_12585.
Acetate <=> Acetyl-CoA. ATP + Acetate + CoA <=> AMP + Diphosphate + Acetyl-CoA (R00235, EC 6.2.1.1). Catalysed by acetyl-CoA synthetase: SERRSCBI_01370.
5,10-Methylenetetrahydrofolate <=> 5-Methyltetrahydrofolate. 5-Methyltetrahydrofolate + NAD+ <=> 5,10-Methylenetetrahydrofolate + NADH + H+ (R07168, EC 1.5.1.54). Catalysed by methylenetetrahydrofolate reductase (NADH): metF (SERRSCBI_22845).
L-4-Hydroxyphenylglycine + L-Arginine + L-Serine <=> Nocardicin G. 5 ATP + 3 L-4-Hydroxyphenylglycine + L-Arginine + L-Serine + H2O <=> 5 AMP + 5 Diphosphate + Nocardicin G + L-4-Hydroxyphenylglycyl-L-arginine (R10880). Catalysed by MbtH protein: SERRSCBI_11585.
L-Lysine <=> Cadaverine. L-Lysine <=> Cadaverine + CO2 (R00462, EC 4.1.1.18). Catalysed by lysine decarboxylase: SERRSCBI_18820, SERRSCBI_18840.
5-Aminopentanal <=> 5-Aminopentanoate. 5-Aminopentanal + NAD+ + H2O <=> 5-Aminopentanoate + NADH + H+ (R12215, EC 1.2.1.19). Catalysed by aminobutyraldehyde dehydrogenase: SERRSCBI_18225, SERRSCBI_18250.
Thiamin monophosphate <=> Thiamine. Thiamin monophosphate + H2O <=> Thiamine + Orthophosphate (R02135, EC 3.1.3.1, 3.1.3.100). Catalysed by alkaline phosphatase: SERRSCBI_07155, SERRSCBI_20465; ribosome biogenesis GTPase / thiamine phosphate phosphatase: SERRSCBI_01655.
3-Ureidopropionate <=> beta-Alanine. 3-Ureidopropionate + H2O <=> beta-Alanine + CO2 + Ammonia (R00905, EC 3.5.1.6). Catalysed by beta-ureidopropionase / N-carbamoyl-L-amino-acid hydrolase: SERRSCBI_11995.
(R)-3-Ureidoisobutyrate <=> (R)-3-Amino-2-methylpropanoate. (R)-3-Ureidoisobutyrate + H2O <=> (R)-3-Amino-2-methylpropanoate + CO2 + Ammonia (R04666, EC 3.5.1.6). Catalysed by beta-ureidopropionase / N-carbamoyl-L-amino-acid hydrolase: SERRSCBI_11995.
(S)-Allantoin <=> Allantoate. (S)-Allantoin + H2O <=> Allantoate (R02425, EC 3.5.2.5). Catalysed by allantoinase: SERRSCBI_05330.
Nicotinate <=> 6-Hydroxynicotinate. Nicotinate + H2O + 2 Ferricytochrome <=> 6-Hydroxynicotinate + 2 Ferrocytochrome + 2 H+ (R09473, EC 1.17.2.1). Catalysed by nicotinate dehydrogenase subunit A: SERRSCBI_11740; nicotinate dehydrogenase subunit B: SERRSCBI_11735.
L-Threonine <=> 2-Oxobutanoate. L-Threonine <=> 2-Oxobutanoate + Ammonia (R00996, EC 4.3.1.19). Catalysed by threonine dehydratase: SERRSCBI_00190, SERRSCBI_22715.
(Gal)1 (GlcNAc)2 (S)1 <=> (Gal)1 (GlcNAc)1 (S)1. G13074 + H2O <=> G01391 + N-Acetyl-D-glucosamine (R07809, EC 3.2.1.52). Catalysed by hexosaminidase: SERRSCBI_02225, SERRSCBI_05665.
(Gal)1 (GlcNAc)2 (S)2 <=> (Gal)1 (GlcNAc)1 (S)1. G13073 + H2O <=> G01391 + N-Acetyl-D-glucosamine 6-sulfate (R07810, EC 3.2.1.52). Catalysed by hexosaminidase: SERRSCBI_02225, SERRSCBI_05665.
7,8-Dihydroneopterin 3'-triphosphate <=> 6-Pyruvoyltetrahydropterin. 7,8-Dihydroneopterin 3'-triphosphate <=> 6-Pyruvoyltetrahydropterin + Triphosphate (R04286, EC 4.2.3.12). Catalysed by 6-pyruvoyltetrahydropterin/6-carboxytetrahydropterin synthase: SERRSCBI_03660.
Ammonia <=> L-Glutamine. ATP + L-Glutamate + Ammonia <=> ADP + Orthophosphate + L-Glutamine (R00253, EC 6.3.1.2). Catalysed by glutamine synthetase: glnA (SERRSCBI_23270).
(2R)-3-Sulfolactate <=> 3-Sulfopyruvate. (2R)-3-Sulfolactate + NAD+ <=> 3-Sulfopyruvate + NADH + H+ (R07136, EC 1.1.1.37). Catalysed by malate dehydrogenase: SERRSCBI_01890.
L-Aspartate 4-semialdehyde <=> L-2,4-Diaminobutanoate. L-Glutamate + L-Aspartate 4-semialdehyde <=> 2-Oxoglutarate + L-2,4-Diaminobutanoate (R06977, EC 2.6.1.76). Catalysed by diaminobutyrate-2-oxoglutarate transaminase: SERRSCBI_11390.
4-Maleylacetoacetate <=> 4-Fumarylacetoacetate (R03181, EC 5.2.1.2). Catalysed by maleylacetoacetate isomerase: SERRSCBI_16205.
3-Oxopropanoate <=> Acetyl-CoA. 3-Oxopropanoate + CoA + NAD+ <=> Acetyl-CoA + CO2 + NADH + H+ (R00705, EC 1.2.1.18, 1.2.1.27). Catalysed by malonate-semialdehyde dehydrogenase (acetylating) / methylmalonate-semialdehyde dehydrogenase: SERRSCBI_02655, SERRSCBI_22375.
3-Oxopropanoate <=> Acetyl-CoA. 3-Oxopropanoate + CoA + NADP+ <=> Acetyl-CoA + CO2 + NADPH + H+ (R00706, EC 1.2.1.18). Catalysed by malonate-semialdehyde dehydrogenase (acetylating) / methylmalonate-semialdehyde dehydrogenase: SERRSCBI_02655, SERRSCBI_22375.
O-Phospho-L-homoserine <=> L-Threonine. O-Phospho-L-homoserine + H2O <=> L-Threonine + Orthophosphate (R01466, EC 4.2.3.1). Catalysed by threonine synthase: SERRSCBI_03070.
Reduced FMN <=> FMN. Reduced FMN + NAD+ <=> FMN + NADH + H+ (R05705, EC 1.5.1.36, 1.5.1.41). Catalysed by flavin reductase (NADH): SERRSCBI_02795; NAD(P)H-flavin reductase: fre (SERRSCBI_01160).
Acetoacetate <=> (R)-3-Hydroxybutanoate. (R)-3-Hydroxybutanoate + NAD+ <=> Acetoacetate + NADH + H+ (R01361, EC 1.1.1.30). Catalysed by 3-hydroxybutyrate dehydrogenase: SERRSCBI_02585.
1-Dephospho-KDO2-lipid A <=> 1-PEtN-KDO2-lipid A. Phosphatidylethanolamine + 1-Dephospho-KDO2-lipid A <=> Diacylglycerol + 1-PEtN-KDO2-lipid A (R12202, EC 2.7.8.43). Catalysed by lipid A ethanolaminephosphotransferase: SERRSCBI_10480.
L-Serine <=> Pyruvate. L-Serine <=> Pyruvate + Ammonia (R00220, EC 4.3.1.17, 4.3.1.19). Catalysed by L-serine dehydratase: SERRSCBI_07745, SERRSCBI_13315; threonine dehydratase: SERRSCBI_00190, SERRSCBI_22715.
8-Amino-7-(carboxyamino)nonanoate <=> Dethiobiotin. 8-Amino-7-(carboxyamino)nonanoate + ATP <=> Dethiobiotin + ADP + Orthophosphate (R12934, EC 6.3.3.3). Catalysed by dethiobiotin synthetase: bioD, SERRSCBI_10825.
Decaprenol phosphate + UDP-N-acetyl-D-glucosamine <=> GlcNAc-pyrophosphoryldecaprenol. UDP-N-acetyl-D-glucosamine + Decaprenol phosphate <=> UMP + GlcNAc-pyrophosphoryldecaprenol (R12075, EC 2.7.8.35). Catalysed by UDP-GlcNAc:undecaprenyl-phosphate/decaprenyl-phosphate GlcNAc-1-phosphate transferase: SERRSCBI_00705, SERRSCBI_13675.
1D-myo-Inositol 3-phosphate <=> myo-Inositol. 1D-myo-Inositol 3-phosphate + H2O <=> myo-Inositol + Orthophosphate (R01187, EC 3.1.3.25). Catalysed by myo-inositol-1(or 4)-monophosphatase: SERRSCBI_11835, SERRSCBI_18175.
6-Phospho-D-gluconate <=> 2-Dehydro-3-deoxy-6-phospho-D-gluconate. 6-Phospho-D-gluconate <=> 2-Dehydro-3-deoxy-6-phospho-D-gluconate + H2O (R02036, EC 4.2.1.12). Catalysed by phosphogluconate dehydratase: SERRSCBI_21555.
(S)-Malate <=> Pyruvate + CO2. (S)-Malate + NADP+ <=> Pyruvate + CO2 + NADPH + H+ (R00216, EC 1.1.1.40). Catalysed by malate dehydrogenase (oxaloacetate-decarboxylating)(NADP+): SERRSCBI_17415.
sn-Glycerol 3-phosphate <=> 1-Acyl-sn-glycerol 3-phosphate. sn-Glycerol 3-phosphate + Acyl-CoA <=> 1-Acyl-sn-glycerol 3-phosphate + CoA (R00851, EC 2.3.1.15). Catalysed by glycerol-3-phosphate O-acyltransferase: SERRSCBI_21395.
1-Acyl-sn-glycerol 3-phosphate <=> Phosphatidate. Phosphatidate + CoA <=> 1-Acyl-sn-glycerol 3-phosphate + Acyl-CoA (R02241, EC 2.3.1.51). Catalysed by 1-acyl-sn-glycerol-3-phosphate acyltransferase: SERRSCBI_20370.
(S)-1-Pyrroline-5-carboxylate <=> L-Proline. L-Proline + NAD+ <=> (S)-1-Pyrroline-5-carboxylate + NADH + H+ (R01248, EC 1.5.1.2). Catalysed by pyrroline-5-carboxylate reductase: SERRSCBI_20105.
L-Lysine <=> N6-Hydroxy-L-lysine. L-Lysine + Oxygen + NADPH + H+ <=> N6-Hydroxy-L-lysine + NADP+ + H2O (R00448, EC 1.14.13.59). Catalysed by lysine N6-hydroxylase: SERRSCBI_00130, SERRSCBI_20200.
1,6-Anhydro-N-acetyl-beta-muramate <=> N-Acetylmuramic acid 6-phosphate. ATP + 1,6-Anhydro-N-acetyl-beta-muramate + H2O <=> ADP + N-Acetylmuramic acid 6-phosphate (R12755, EC 2.7.1.170). Catalysed by anhydro-N-acetylmuramic acid kinase: anmK (SERRSCBI_10540).
Prephenate <=> L-Arogenate. Oxaloacetate + L-Arogenate <=> L-Aspartate + Prephenate (R01731, EC 2.6.1.57). Catalysed by aromatic-amino-acid transaminase: SERRSCBI_14915, SERRSCBI_21315.
alpha-D-Glucose 6-phosphate <=> D-Glucose 1-phosphate. D-Glucose 1-phosphate <=> alpha-D-Glucose 6-phosphate (R00959, EC 5.4.2.2). Catalysed by phosphoglucomutase: SERRSCBI_05695.
L-Ornithine <=> D-Ornithine (R00672, EC 5.1.1.10). Catalysed by amino-acid racemase: SERRSCBI_17120.
L-Arogenate <=> L-Phenylalanine. L-Arogenate <=> L-Phenylalanine + H2O + CO2 (R00691, EC 4.2.1.51, 4.2.1.91). Catalysed by cyclohexadienyl dehydratase: SERRSCBI_21325; chorismate mutase / prephenate dehydratase: pheA.
N-Acetyl-D-glucosamine <=> N-Acetyl-D-glucosamine 6-phosphate. ATP + N-Acetyl-D-glucosamine <=> ADP + N-Acetyl-D-glucosamine 6-phosphate (R01201, EC 2.7.1.59). Catalysed by N-acetylglucosamine kinase: SERRSCBI_09495.
L-Ornithine <=> Putrescine. L-Ornithine <=> Putrescine + CO2 (R00670, EC 4.1.1.17). Catalysed by ornithine decarboxylase: SERRSCBI_02095, SERRSCBI_20170.
Thiosulfate <=> Tetrathionate. 2 Thiosulfate + 2 Ferricytochrome c <=> Tetrathionate + 2 Ferrocytochrome c (R00029, EC 1.8.2.2). Catalysed by thiosulfate dehydrogenase: SERRSCBI_18215.
UDP-glucuronate <=> UDP-D-galacturonate (R01385, EC 5.1.3.6). Catalysed by UDP-glucuronate 4-epimerase: SERRSCBI_12770.
UDP-alpha-D-galactose <=> UDP-alpha-D-galactofuranose (R00505, EC 5.4.99.9). Catalysed by UDP-galactopyranose mutase: SERRSCBI_07520.
Hexadecanoic acid <=> Palmitoyl-CoA. ATP + Hexadecanoic acid + CoA <=> AMP + Palmitoyl-CoA + Diphosphate (R01280, EC 6.2.1.3). Catalysed by long-chain-fatty-acid---CoA ligase: SERRSCBI_03365, SERRSCBI_11615, SERRSCBI_13040.
Ubiquinone + NADH + H+ => Ubiquinol + NAD+. Ubiquinone + NADH + H+ + 4 H+ <=> Ubiquinol + NAD+ + 4 H+ (R11945, EC 7.1.1.2). Catalysed by NADH-quinone oxidoreductase subunit A: SERRSCBI_16565; NADH-quinone oxidoreductase subunit B: SERRSCBI_16560; NADH-quinone oxidoreductase subunit E: SERRSCBI_16550; NADH-quinone oxidoreductase subunit F: SERRSCBI_16545; NADH-quinone oxidoreductase subunit G: SERRSCBI_16540; NADH-quinone oxidoreductase subunit H: SERRSCBI_16535; NADH-quinone oxidoreductase subunit I: SERRSCBI_16530; NADH-quinone oxidoreductase subunit J: SERRSCBI_16525; NADH-quinone oxidoreductase subunit K: SERRSCBI_16520; NADH-quinone oxidoreductase subunit L: SERRSCBI_16515; NADH-quinone oxidoreductase subunit M: SERRSCBI_16510; NADH-quinone oxidoreductase subunit N: SERRSCBI_16505; NADH-quinone oxidoreductase subunit C/D: SERRSCBI_16555.

Name of this pathway: Metabolic pathways - Serratia sp. SCBI
KEGG pathway sers01100
